Lactobacillus mucosae LM1 (Tjmoutinho/Lactobacillus): Amino sugar and nucleotide sugar metabolism
Organism: Limosilactobacillus mucosae LM1
11 reactions and 12 genes.
The model file names no subsystems; reactions are grouped by the subsystem or pathway that their identifiers have in BiGG, VMH, KEGG or MetaCyc, so a group may be only a fragment of its pathway.

reaction | equation | compartment | EC | gene rule | PMID
rxn02975_c: CDP-3,6-dideoxy-D-glucose 2-epimerase | CDPparatose <-> CDPtyvelose | cytosol | 5.1.3.10 | 1130798_._5_._peg_._850 | -
rxn01505_c: N-Acetyl-D-glucosamine 1-phosphate 1,6-phosphomutase | N-Acetyl-D-glucosamine 6-phosphate <-> N-Acetyl-D-glucosamine1-phosphate | cytosol | 5.4.2.3 | 1130798_._5_._peg_._1234 or 1130798_._5_._peg_._213 or 1130798_._5_._peg_._2284 | -
rxn00293_c: UTP:N-acetyl-alpha-D-glucosamine-1-phosphate uridylyltransferase | UTP + N-Acetyl-D-glucosamine1-phosphate <-> PPi + UDP-N-acetylglucosamine | cytosol | 2.7.7.23 | (1130798_._5_._peg_._293 and 1130798_._5_._peg_._293) or 1130798_._5_._peg_._430 | -
rxn00292_c: UDP-N-acetyl-D-glucosamine 2-epimerase | H2O + UDP-N-acetylglucosamine -> UDP + N-Acetyl-D-mannosamine | cytosol | 3.2.1.183, 5.1.3.14 | 1130798_._5_._peg_._850 | -
rxn00295_c: UDP-N-acetyl-D-glucosamine 4-epimerase | UDP-N-acetylglucosamine <-> UDP-N-acetyl-D-galactosamine | cytosol | 5.1.3.2, 5.1.3.7 | 1130798_._5_._peg_._1446 | -
rxn00297_c: UDP-N-acetyl-D-glucosamine 2-epimerase | UDP-N-acetylglucosamine <-> UDP-N-acetyl-D-mannosamine | cytosol | 5.1.3.14 | 1130798_._5_._peg_._850 | -
rxn00461_c: Phosphoenolpyruvate:UDP-N-acetyl-D-glucosamine 1-carboxyvinyl-transferase | UDP-N-acetylglucosamine + Phosphoenolpyruvate <-> Phosphate + UDP-N-acetylglucosamine enolpyruvate | cytosol | 2.5.1.7 | 1130798_._5_._peg_._1645 or 1130798_._5_._peg_._304 | -
rxn02285_c: UDP-N-acetylmuramate:NADP+ oxidoreductase | NADP + UDP-MurNAc <-> NADPH + H+ + UDP-N-acetylglucosamine enolpyruvate | cytosol | 1.1.1.158, 1.3.1.98 | 1130798_._5_._peg_._1529 | -
rxn03638_c: Acetyl-CoA:D-glucosamine-1-phosphate N-acetyltransferase | Acetyl-CoA + D-Glucosamine1-phosphate -> CoA + H+ + N-Acetyl-D-glucosamine1-phosphate | cytosol | 2.3.1.157 | 1130798_._5_._peg_._293 and 1130798_._5_._peg_._293 | -
rxn01455_c: ATP:D-galacturonate 1-phosphotransferase | ATP + D-Galacturonate <-> ADP + H+ + D-Galacturonate 1-phosphate | cytosol | 2.7.1.44 | 1130798_._5_._peg_._1276 | -
rxn01485_c: D-Glucosamine 1-phosphate 1,6-phosphomutase | D-Glucosamine1-phosphate <-> D-Glucosamine phosphate | cytosol | 5.4.2.10 | 1130798_._5_._peg_._1533 | -

Genes: 1130798_._5_._peg_._850, 1130798_._5_._peg_._1446, 1130798_._5_._peg_._1234, 1130798_._5_._peg_._213, 1130798_._5_._peg_._2284, 1130798_._5_._peg_._1529, 1130798_._5_._peg_._1645, 1130798_._5_._peg_._304, 1130798_._5_._peg_._293, 1130798_._5_._peg_._1276, 1130798_._5_._peg_._1533, 1130798_._5_._peg_._430